Gut microbiome atlas model msp_1139: Peptidoglycan biosynthesis
Organism: [Clostridium] sp. CAG:389 (metagenomic species pangenome msp_1139)
9 reactions.
The model file names no subsystems; reactions are grouped by the subsystem or pathway that their identifiers have in BiGG, VMH, KEGG or MetaCyc, so a group may be only a fragment of its pathway.

1. UDP-N-acetylmuramoyl-L-alanyl-D-glutamyl-L-lysine:alanyl-D-alanine (rxn03140), EC 6.3.2.10
   ATP + Ala-Ala + UDP-N-acetylmuramoyl-L-alanyl-D-glutamyl-L-lysine → ADP + Phosphate + H+ + UDP-N-acetylmuramoyl-L-alanyl-D-glutamyl-L-lysyl-D-alanyl-D-alanine  (cytosol)

2. UDP-N-acetylmuramoyl-L-alanyl-D-glutamyl-L-lysine:alanyl-D-alanine (rxn03141), EC 6.3.2.10
   ATP + Ala-Ala + UDP-N-acetylmuramoyl-L-alanyl-gamma-D-glutamyl-L-lysine → ADP + Phosphate + H+ + UDPMurAc(oyl-L-Ala-D-gamma-Glu-L-Lys-D-Ala-D-Ala)  (cytosol)

3. UDPMurAc(oyl-L-Ala-D-gamma-Glu-L-Lys-D-Ala-D-Ala):undecaprenyl- (rxn03903), EC 2.7.8.13
   Undecaprenylphosphate + UDPMurAc(oyl-L-Ala-D-gamma-Glu-L-Lys-D-Ala-D-Ala) ⇌ UMP + MurAc(oyl-L-Ala-D-gamma-Glu-L-Lys-D-Ala-D-Ala)-diphospho- undecaprenol  (cytosol)

4. UDPMurAc(oyl-L-Ala-D-gamma-Glu-L-Lys-D-Ala-D-Ala):undecaprenyl- (rxn03904), EC 2.7.8.13
   Undecaprenylphosphate + UDP-N-acetylmuramoyl-L-alanyl-D-glutamyl-6-carboxy-L-lysyl-D-alanyl- D-alanine ⇌ UMP + Undecaprenyl-diphospho-N-acetylmuramoyl-L-alanyl-D-glutamyl-meso-2-6-diaminopimeloyl-D-alanyl-D-alanine  (cytosol)

5. UDP-N-acetylglucosamine-N-acetylmuramyl-(pentapeptide)pyrophosphoryl-undecaprenol N-acetylglucosamine transferase (rxn03408), EC 2.4.1.227
   UDP-N-acetylglucosamine + Undecaprenyl-diphospho-N-acetylmuramoyl-L-alanyl-D-glutamyl-meso-2-6-diaminopimeloyl-D-alanyl-D-alanine ⇌ UDP + Undecaprenyl-diphospho-N-acetylmuramoyl--N-acetylglucosamine-L-ala-D-glu-meso-2-6-diaminopimeloyl-D-ala-D-ala  (cytosol)

6. UDP-N-acetylglucosamine-N-acetylmuramyl-(pentapeptide)pyrophosphoryl-undecaprenol N-acetylglucosamine transferase (rxn03933), EC 2.4.1.227
   UDP-N-acetylglucosamine + MurAc(oyl-L-Ala-D-gamma-Glu-L-Lys-D-Ala-D-Ala)-diphospho- undecaprenol ⇌ UDP + Undecaprenyl-diphospho-N-acetylmuramoyl-(N-acetylglucosamine)-L-alanyl-gamma-D-glutamyl-L-lysyl-D-alanyl-D-alanine  (cytosol)

7. ATP:undecaprenol phosphotransferase (rxn03900), EC 2.7.1.66
   ATP + Undecaprenol → ADP + Undecaprenylphosphate  (cytosol)

8. Undecaprenyl-diphosphate phosphohydrolase (rxn03901), EC 3.6.1.27
   H2O + Bactoprenyl diphosphate → Phosphate + H+ + Undecaprenylphosphate  (cytosol)

9. glycyl-tRNA:undecaprenyl-diphospho-N-acetylmuramoyl-(N-acetylglucosamine)-L-alanyl-D-isoglutaminyl-L-lysyl-D-alanyl-D-alanine N6-glycyltransferase (rxn14297), EC 2.3.2.-
   Undecaprenyl-diphospho-N-acetylmuramoyl-(N-acetylglucosamine)-L-alanyl-D-isoglutaminyl-L-lysyl-D-alanyl-D-alanine + Glycyl-tRNA(Gly) ⇌ tRNA(Gly) + Und-PP-MurNAc-(GlcNAc)-L-Ala-D-isoglutaminyl-L-Lys-(Gly)-D-Ala-D-Ala  (cytosol)